Porphyrin and chlorophyll metabolism in Lactobacillus amylovorus
Subsystem of KBase model GCF_000191545.1, a genome-scale metabolic model of Lactobacillus amylovorus. It holds 18 reactions and 3 genes.
The model file names no subsystems; reactions are grouped by the subsystem or pathway that their identifiers have in BiGG, VMH, KEGG or MetaCyc, so a group may be only a fragment of its pathway.

1. L-Glutamate:tRNA(Glu) ligase (AMP-forming) (rxn06937_c0), EC 6.1.1.17, 6.1.1.24
   ATP + L-Glutamate + tRNA-Glu -> PPi + AMP + H+ + L-Glutamyl-tRNA-Glu  (cytosol)
   Genes: LAC30SC_RS01745

2. Fe(II):oxygen oxidoreductase (rxn00056_c0), EC 1.16.3.1
   O2 + 4 H+ + 4 Fe2+ <-> 2 H2O + 4 fe3  (cytosol)
   Genes: LAC30SC_RS05570 and LAC30SC_RS06685

3. ATP:cobinamide Cobeta-adenosyltransferase (rxn05029_c0), EC 2.5.1.17
   ATP + H+ + Cobinamide -> Triphosphate + Adenosyl cobinamide  (cytosol)

4. Adenosyl cobinamide kinase (rxn03536_c0), EC 2.7.1.156
   ATP + Adenosyl cobinamide -> ADP + H+ + Adenosyl cobinamide phosphate  (cytosol)

5. Adenosyl cobinamide phosphate guanyltransferase (rxn03537_c0), EC 2.7.7.62
   GTP + Adenosyl cobinamide phosphate -> PPi + H+ + Adenosylcobinamide-GDP  (cytosol)

6. Adenosylcobalamin 5'-phosphate synthase (rxn03538_c0), EC 2.7.8.26
   alpha-Ribazole + Adenosylcobinamide-GDP -> H+ + GMP + Calomide  (cytosol)

7. Nicotinate-nucleotide:dimethylbenzimidazole phospho-D-ribosyltransferase (rxn02897_c0), EC 2.4.2.21
   Nicotinate ribonucleotide + Dimethylbenzimidazole -> H+ + Niacin + alpha-Ribazole 5'-phosphate  (cytosol)

8. alpha-ribazole 5-phosphate phosphatase (rxn03150_c0), EC 3.1.3.73
   H2O + alpha-Ribazole 5'-phosphate -> Phosphate + alpha-Ribazole  (cytosol)

9. 5-aminolevulinate hydro-lyase (adding 5-aminolevulinate and cyclizing; porphobilinogen-forming) (rxn00029_c0), EC 4.2.1.24
   2 5-Aminolevulinate -> 2 H2O + H+ + Porphobilinogen  (cytosol)

10. porphobilinogen:(4-[2-carboxyethyl]-3-[carboxymethyl]pyrrol-2-yl)methyltransferase (hydrolysing) (rxn00060_c0), EC 2.5.1.61, 4.3.1.8
   H2O + 4 Porphobilinogen -> 4 NH3 + Hydroxymethylbilane  (cytosol)

11. Hydroxymethylbilane hydro-lyase(cyclizing) (rxn02264_c0), EC 4.2.1.75
   Hydroxymethylbilane -> H2O + UroporphyrinogenIII  (cytosol)

12. S-Adenosyl-L-methionine:uroporphyrin-III C-methyltransferase (rxn02287_c0), EC 2.1.1.107
   2 S-Adenosyl-L-methionine + UroporphyrinogenIII -> 2 S-Adenosyl-homocysteine + H+ + Precorrin 2  (cytosol)

13. S-Adenosyl-L-methionine:uroporphyrin-III C-methyltransferase (rxn02774_c0), EC 1.3.1.76
   NAD + Precorrin 2 -> NADH + 2 H+ + Sirohydrochlorin  (cytosol)

14. S-Adenosyl-L-methionine:uroporphyrin-III C-methyltransferase (rxn02056_c0), EC 4.99.1.4
   Sirohydrochlorin + Fe2+ -> 2 H+ + Siroheme  (cytosol)

15. Uroporphyrinogen-III carboxy-lyase (rxn02288_c0), EC 4.1.1.37
   4 H+ + UroporphyrinogenIII -> 4 CO2 + CoproporphyrinogenIII  (cytosol)

16. Coproporphyrinogen:oxygen oxidoreductase(decarboxylating) (rxn02303_c0), EC 1.3.3.3
   O2 + 2 H+ + CoproporphyrinogenIII -> 2 H2O + 2 CO2 + ProtoporphyrinogenIX  (cytosol)

17. Protoporphyrinogen-IX:oxygen oxidoreductase (rxn02304_c0), EC 1.3.3.4
   3 O2 + 2 ProtoporphyrinogenIX -> 6 H2O + 2 Protoporphyrin  (cytosol)

18. protoheme ferro-lyase (protoporphyrin-forming) (rxn00224_c0), EC 4.99.1.1
   Protoporphyrin + Fe2+ -> Heme + 2 H+  (cytosol)